A KEGG organism pathway
Organism: Lactococcus garvieae ATCC 49156 (Prokaryotes > Bacteria > Bacilli > Lactococcus)
The steps and any description are KEGG's general ones. This genome's genes are matched to them by orthology.

[Reaction sequence 1]
Step 1: beta-D-Glucose 6-phosphate <=> D-Glucono-1,5-lactone 6-phosphate. beta-D-Glucose 6-phosphate + NADP+ <=> D-Glucono-1,5-lactone 6-phosphate + NADPH + H+ (R02736, EC 1.1.1.363, 1.1.1.49). Catalysed by glucose-6-phosphate 1-dehydrogenase: LCGT_1905. Alternatively: beta-D-Glucose 6-phosphate + NAD+ <=> D-Glucono-1,5-lactone 6-phosphate + NADH + H+ (R10907, EC 1.1.1.363). Catalysed by glucose-6-phosphate 1-dehydrogenase: LCGT_1905.
Step 2: D-Glucono-1,5-lactone 6-phosphate <=> 6-Phospho-D-gluconate. D-Glucono-1,5-lactone 6-phosphate + H2O <=> 6-Phospho-D-gluconate (R02035, EC 3.1.1.31). Catalysed by 6-phosphogluconolactonase: LCGT_1861.
Step 3: 6-Phospho-D-gluconate <=> D-Ribulose 5-phosphate. 6-Phospho-D-gluconate + NADP+ <=> D-Ribulose 5-phosphate + CO2 + NADPH + H+ (R01528, EC 1.1.1.44). Catalysed by 6-phosphogluconate dehydrogenase: LCGT_1257, LCGT_1512. Alternatively: 6-Phospho-D-gluconate + NAD+ <=> D-Ribulose 5-phosphate + CO2 + NADH + H+ (R10221, EC 1.1.1.343). Catalysed by 6-phosphogluconate dehydrogenase: LCGT_1257, LCGT_1512.

[Reaction sequence 2]
Step 1: Acetyl-CoA <=> Acetyl phosphate. Acetyl-CoA + Orthophosphate <=> CoA + Acetyl phosphate (R00230, EC 2.3.1.8). Catalysed by phosphate acetyltransferase: LCGT_0676.
Step 2: Acetyl phosphate <=> Acetate. ATP + Acetate <=> ADP + Acetyl phosphate (R00315, EC 2.7.2.1). Catalysed by acetate kinase: LCGT_1731, LCGT_1732.

[Reaction sequence 3 (genes listed for only part of it)]
Step 1: beta-D-Glucose 6-phosphate <=> D-Glucono-1,5-lactone 6-phosphate. Reaction R02736 (LCGT_1905), as in step 1 of reaction sequence 1. Alternatively: Reaction R10907 (LCGT_1905), as in step 1 of reaction sequence 1.
Step 2: D-Glucono-1,5-lactone 6-phosphate <=> 6-Phospho-D-gluconate. Reaction R02035 (LCGT_1861), as in step 2 of reaction sequence 1.
Step 3: 6-Phospho-D-gluconate <=> D-Ribulose 5-phosphate. Reaction R01528 (LCGT_1257, LCGT_1512), as in step 3 of reaction sequence 1. Alternatively: Reaction R10221 (LCGT_1257, LCGT_1512), as in step 3 of reaction sequence 1.
Step 4: D-Ribulose 5-phosphate <=> D-Xylulose 5-phosphate (R01529, EC 5.1.3.1). Catalysed by ribulose-phosphate 3-epimerase: LCGT_1664.
Step 5: From the product of step 3: D-Ribulose 5-phosphate <=> D-Ribose 5-phosphate. D-Ribose 5-phosphate <=> D-Ribulose 5-phosphate (R01056, EC 5.3.1.6). Catalysed by ribose 5-phosphate isomerase A: LCGT_1913.
Step 6: D-Ribose 5-phosphate + D-Xylulose 5-phosphate <=> Sedoheptulose 7-phosphate + D-Glyceraldehyde 3-phosphate. Sedoheptulose 7-phosphate + D-Glyceraldehyde 3-phosphate <=> D-Ribose 5-phosphate + D-Xylulose 5-phosphate (R01641, EC 2.2.1.1). Catalysed by transketolase: LCGT_0642.
Step 7: Sedoheptulose 7-phosphate + D-Glyceraldehyde 3-phosphate <=> D-Erythrose 4-phosphate + D-Fructose 6-phosphate. Reaction R08575. No gene is listed for this step.
Step 8: D-Erythrose 4-phosphate + D-Xylulose 5-phosphate <=> D-Fructose 6-phosphate + D-Glyceraldehyde 3-phosphate. D-Fructose 6-phosphate + D-Glyceraldehyde 3-phosphate <=> D-Erythrose 4-phosphate + D-Xylulose 5-phosphate (R01067, EC 2.2.1.1). Catalysed by transketolase: LCGT_0642.
Step 9: D-Fructose 6-phosphate <=> alpha-D-Glucose 6-phosphate. alpha-D-Glucose 6-phosphate <=> D-Fructose 6-phosphate (R13199, EC 5.3.1.9). Catalysed by glucose-6-phosphate isomerase: LCGT_1866.
Step 10: alpha-D-Glucose 6-phosphate <=> beta-D-Glucose 6-phosphate (R02739, EC 5.3.1.9). Catalysed by glucose-6-phosphate isomerase: LCGT_1866.

[Reaction sequence 4 (genes listed for only part of it)]
Step 1: CO2 + D-Ribulose 1,5-bisphosphate <=> 3-Phospho-D-glycerate. Reaction R00024. No gene is listed for this step.
Step 2: 3-Phospho-D-glycerate <=> 3-Phospho-D-glyceroyl phosphate. ATP + 3-Phospho-D-glycerate <=> ADP + 3-Phospho-D-glyceroyl phosphate (R01512, EC 2.7.2.3). Catalysed by phosphoglycerate kinase: LCGT_1823.
Step 3: 3-Phospho-D-glyceroyl phosphate <=> D-Glyceraldehyde 3-phosphate. D-Glyceraldehyde 3-phosphate + Orthophosphate + NAD+ <=> 3-Phospho-D-glyceroyl phosphate + NADH + H+ (R01061, EC 1.2.1.12). Catalysed by glyceraldehyde 3-phosphate dehydrogenase (phosphorylating): LCGT_1922.
Step 4: D-Glyceraldehyde 3-phosphate <=> Glycerone phosphate (R01015, EC 5.3.1.1). Catalysed by triosephosphate isomerase (TIM): LCGT_1282.
Step 5: D-Glyceraldehyde 3-phosphate + Glycerone phosphate <=> D-Fructose 1,6-bisphosphate. D-Fructose 1,6-bisphosphate <=> Glycerone phosphate + D-Glyceraldehyde 3-phosphate (R01068, EC 4.1.2.13). Catalysed by fructose-bisphosphate aldolase, class II: LCGT_1461, LCGT_1652.
Step 6: D-Fructose 1,6-bisphosphate <=> D-Fructose 6-phosphate. D-Fructose 1,6-bisphosphate + H2O <=> D-Fructose 6-phosphate + Orthophosphate (R00762, EC 3.1.3.11). Catalysed by fructose-1,6-bisphosphatase III: LCGT_1472.
Step 7: D-Fructose 6-phosphate + D-Glyceraldehyde 3-phosphate <=> D-Erythrose 4-phosphate + D-Xylulose 5-phosphate. Reaction R01067 (LCGT_0642), as in step 8 of reaction sequence 3.
Step 8: D-Erythrose 4-phosphate + Glycerone phosphate <=> Sedoheptulose 1,7-bisphosphate. Sedoheptulose 1,7-bisphosphate <=> Glycerone phosphate + D-Erythrose 4-phosphate (R01829, EC 4.1.2.13). Catalysed by fructose-bisphosphate aldolase, class II: LCGT_1461, LCGT_1652.
Step 9: From the product of step 7: D-Erythrose 4-phosphate + D-Fructose 6-phosphate <=> Sedoheptulose 7-phosphate + D-Glyceraldehyde 3-phosphate. Reaction R08575. No gene is listed for this step.
Step 10: From the product of step 8: Sedoheptulose 1,7-bisphosphate <=> Sedoheptulose 7-phosphate. Reaction R01845. No gene is listed for this step.
Step 11: Sedoheptulose 7-phosphate + D-Glyceraldehyde 3-phosphate <=> D-Ribose 5-phosphate + D-Xylulose 5-phosphate. Reaction R01641 (LCGT_0642), as in step 6 of reaction sequence 3.
Step 12: D-Ribose 5-phosphate <=> D-Ribulose 5-phosphate. Reaction R01056 (LCGT_1913), as in step 5 of reaction sequence 3.
Step 13: From the product of step 11: D-Xylulose 5-phosphate <=> D-Ribulose 5-phosphate. Reaction R01529 (LCGT_1664), as in step 4 of reaction sequence 3.
Step 14: D-Ribulose 5-phosphate <=> D-Ribulose 1,5-bisphosphate. Reaction R01523. No gene is listed for this step.

[Further reactions]
  Acetyl-CoA <=> Malonyl-CoA. ATP + Acetyl-CoA + HCO3- <=> ADP + Orthophosphate + Malonyl-CoA (R00742, EC 6.4.1.2). Catalysed by acetyl-CoA carboxylase, biotin carboxylase subunit: LCGT_0520; acetyl-CoA carboxylase carboxyl transferase subunit alpha: LCGT_0523; acetyl-CoA carboxylase carboxyl transferase subunit beta: LCGT_0522; acetyl-CoA carboxylase biotin carboxyl carrier protein: LCGT_0518.
  Propenoyl-CoA <=> Propanoyl-CoA. Propanoyl-CoA + NADP+ <=> Propenoyl-CoA + NADPH + H+ (R00919, EC 1.3.1.-). Catalysed by acrylyl-CoA reductase (NADPH): LCGT_1413.
  Acetoacetyl-CoA <=> Acetyl-CoA. 2 Acetyl-CoA <=> CoA + Acetoacetyl-CoA (R00238, EC 2.3.1.9). Catalysed by acetyl-CoA C-acetyltransferase: LCGT_1221.
  Catechol <=> 2-Hydroxymuconate semialdehyde. Catechol + Oxygen <=> 2-Hydroxymuconate semialdehyde (R00816, EC 1.13.11.2). Catalysed by catechol 2,3-dioxygenase: LCGT_1490.
  2-Hydroxymuconate <=> gamma-Oxalocrotonate (R03966, EC 5.3.2.6). Catalysed by 4-oxalocrotonate tautomerase: LCGT_1569.
  Acetaldehyde <=> Acetyl-CoA. Acetaldehyde + CoA + NAD+ <=> Acetyl-CoA + NADH + H+ (R00228, EC 1.2.1.10). Catalysed by acetaldehyde dehydrogenase / alcohol dehydrogenase: LCGT_1862.
  4-Methylcatechol <=> 2-Hydroxy-5-methyl-cis,cis-muconic semialdehyde. 4-Methylcatechol + Oxygen <=> 2-Hydroxy-5-methyl-cis,cis-muconic semialdehyde (R05295, EC 1.13.11.2). Catalysed by catechol 2,3-dioxygenase: LCGT_1490.
  2-Hydroxy-5-methyl-cis,cis-muconate <=> 2-Oxo-5-methyl-cis-muconate (R05389, EC 5.3.2.6). Catalysed by 4-oxalocrotonate tautomerase: LCGT_1569.
  Acetyl-CoA <=> Pyruvate. 2 Reduced ferredoxin + Acetyl-CoA + CO2 + 2 H+ <=> 2 Oxidized ferredoxin + Pyruvate + CoA (R01196, EC 1.2.7.1). Catalysed by pyruvate-ferredoxin/flavodoxin oxidoreductase: LCGT_0303.
  Acetyl-CoA <=> Pyruvate. Pyruvate + CoA + Oxidized flavodoxin <=> Acetyl-CoA + CO2 + Reduced flavodoxin (R10866, EC 1.2.8.1). Catalysed by pyruvate-ferredoxin/flavodoxin oxidoreductase: LCGT_0303.
  Pyruvate <=> Phosphoenolpyruvate. ATP + Pyruvate + Orthophosphate <=> AMP + Phosphoenolpyruvate + Diphosphate (R00206, EC 2.7.9.1). Catalysed by pyruvate, orthophosphate dikinase: LCGT_1058.
  Pyruvate <=> Oxaloacetate. ATP + Pyruvate + HCO3- <=> ADP + Orthophosphate + Oxaloacetate (R00344, EC 6.4.1.1). Catalysed by pyruvate carboxylase: LCGT_0360.
  Glycine <=> L-Serine. 5,10-Methylenetetrahydrofolate + Glycine + H2O <=> Tetrahydrofolate + L-Serine (R00945, EC 2.1.2.1). Catalysed by glycine hydroxymethyltransferase: LCGT_1527.
  D-Glycerate <=> 2-Phospho-D-glycerate. D-Glycerate + ATP <=> 2-Phospho-D-glycerate + ADP (R08572, EC 2.7.1.165). Catalysed by glycerate 2-kinase: LCGT_0575.
  2-Phospho-D-glycerate <=> Phosphoenolpyruvate. 2-Phospho-D-glycerate <=> Phosphoenolpyruvate + H2O (R00658, EC 4.2.1.11). Catalysed by enolase 1/2/3: LCGT_1492.
  Formate + Tetrahydrofolate <=> 10-Formyltetrahydrofolate. Tetrahydrofolate + Formate + ATP <=> ADP + Orthophosphate + 10-Formyltetrahydrofolate (R00943, EC 6.3.4.3). Catalysed by formate--tetrahydrofolate ligase: LCGT_0721.
  10-Formyltetrahydrofolate <=> 5,10-Methenyltetrahydrofolate. 5,10-Methenyltetrahydrofolate + H2O <=> 10-Formyltetrahydrofolate + H+ (R01655, EC 3.5.4.9). Catalysed by methylenetetrahydrofolate dehydrogenase (NADP+) / methenyltetrahydrofolate cyclohydrolase: LCGT_0566.
  5,10-Methenyltetrahydrofolate <=> 5,10-Methylenetetrahydrofolate. 5,10-Methylenetetrahydrofolate + NADP+ <=> 5,10-Methenyltetrahydrofolate + NADPH (R01220, EC 1.5.1.5). Catalysed by methylenetetrahydrofolate dehydrogenase (NADP+) / methenyltetrahydrofolate cyclohydrolase: LCGT_0566.
  Ascorbate <=> L-Ascorbate 6-phosphate. Protein N(pi)-phospho-L-histidine + Ascorbate <=> Protein histidine + L-Ascorbate 6-phosphate (R07671, EC 2.7.1.194). Catalysed by ascorbate PTS system EIIB component: LCGT_0640; ascorbate PTS system EIIC component: LCGT_0641.
  2-Dehydro-3-deoxy-6-phospho-D-gluconate <=> Pyruvate + D-Glyceraldehyde 3-phosphate. 2-Dehydro-3-deoxy-6-phospho-D-gluconate <=> D-Glyceraldehyde 3-phosphate + Pyruvate (R05605, EC 4.1.2.14). Catalysed by 2-dehydro-3-deoxyphosphogluconate aldolase / (4S)-4-hydroxy-2-oxoglutarate aldolase: LCGT_0610.
  D-Fructose 6-phosphate <=> D-Fructose 1,6-bisphosphate. ATP + D-Fructose 6-phosphate <=> ADP + D-Fructose 1,6-bisphosphate (R00756, EC 2.7.1.11). Catalysed by 6-phosphofructokinase 1: LCGT_1316.
  Pyruvate <=> Phosphoenolpyruvate. ATP + Pyruvate <=> ADP + Phosphoenolpyruvate (R00200, EC 2.7.1.40). Catalysed by pyruvate kinase: LCGT_1315.
  Pyruvate <=> Acetyl-CoA. Pyruvate + CoA + NAD+ <=> Acetyl-CoA + CO2 + NADH + H+ (R00209, EC 1.2.1.104). Catalysed by pyruvate dehydrogenase E1 component subunit alpha: LCGT_0032; pyruvate dehydrogenase E1 component subunit beta: LCGT_0031; dihydrolipoyl dehydrogenase: LCGT_0029; pyruvate dehydrogenase E2 component (dihydrolipoyllysine-residue acetyltransferase): LCGT_0030.
  Pyruvate <=> Acetyl-CoA. Acetyl-CoA + Formate <=> CoA + Pyruvate (R00212, EC 2.3.1.54). Catalysed by formate C-acetyltransferase: LCGT_0355.
  2-Oxoglutarate <=> Succinyl-CoA. 2-Oxoglutarate + CoA + NAD+ <=> Succinyl-CoA + CO2 + NADH + H+ (R08549, EC 1.2.1.105). Catalysed by dihydrolipoyl dehydrogenase: LCGT_0029.
  D-Ribose 5-phosphate <=> 5-Phospho-alpha-D-ribose 1-diphosphate. ATP + D-Ribose 5-phosphate <=> AMP + 5-Phospho-alpha-D-ribose 1-diphosphate (R01049, EC 2.7.6.1). Catalysed by ribose-phosphate pyrophosphokinase: LCGT_0689, LCGT_1602.
  L-Serine <=> O-Acetyl-L-serine. L-Serine + Acetyl-CoA <=> O-Acetyl-L-serine + CoA (R00586, EC 2.3.1.30). Catalysed by serine O-acetyltransferase: LCGT_1597.
  Hydrogen sulfide + O-Acetyl-L-serine <=> Acetate + L-Cysteine. O-Acetyl-L-serine + Hydrogen sulfide <=> L-Cysteine + Acetate (R00897, EC 2.5.1.47). Catalysed by cysteine synthase: LCGT_0329.
  L-Serine <=> 5,10-Methylenetetrahydromethanopterin. L-Serine + 5,6,7,8-Tetrahydromethanopterin <=> 5,10-Methylenetetrahydromethanopterin + Glycine + H2O (R09099, EC 2.1.2.1). Catalysed by glycine hydroxymethyltransferase: LCGT_1527.
  2-Phospho-D-glycerate <=> 3-Phospho-D-glycerate (R01518, EC 5.4.2.11). Catalysed by 2,3-bisphosphoglycerate-dependent phosphoglycerate mutase: LCGT_0207.
  alpha-D-Glucose 6-phosphate <=> beta-D-Fructose 6-phosphate (R02740, EC 5.3.1.9). Catalysed by glucose-6-phosphate isomerase: LCGT_1866.
  2,3-Dihydroxytoluene <=> 2-Hydroxy-6-keto-2,4-heptadienoate. 2,3-Dihydroxytoluene + Oxygen <=> 2-Hydroxy-6-keto-2,4-heptadienoate (R04089, EC 1.13.11.2). Catalysed by catechol 2,3-dioxygenase: LCGT_1490.
  D-Gluconic acid <=> 6-Phospho-D-gluconate. ATP + D-Gluconic acid <=> ADP + 6-Phospho-D-gluconate (R01737, EC 2.7.1.12). Catalysed by gluconokinase: LCGT_1256.
  Ammonia <=> L-Glutamine. ATP + L-Glutamate + Ammonia <=> ADP + Orthophosphate + L-Glutamine (R00253, EC 6.3.1.2). Catalysed by glutamine synthetase: LCGT_1889.
  Acrylic acid <=> Acrylamide. Acrylic acid + Ammonia <=> Acrylamide + H2O (R05551, EC 3.5.1.4). Catalysed by amidase: LCGT_0911.
  3'-Phosphoadenylyl sulfate <=> Adenylyl sulfate. 3'-Phosphoadenylyl sulfate + H2O <=> Adenylyl sulfate + Orthophosphate (R00508, EC 3.1.3.7). Catalysed by bifunctional oligoribonuclease and PAP phosphatase NrnA: LCGT_0623.
  Carbamoyl phosphate <=> Ammonia + CO2. ATP + Ammonia + HCO3- <=> ADP + Carbamoyl phosphate + H2O (R00150, EC 2.7.2.2). Catalysed by carbamate kinase: LCGT_0092.
  D-Glucose 1-phosphate <=> UDP-glucose. UTP + D-Glucose 1-phosphate <=> Diphosphate + UDP-glucose (R00289, EC 2.7.7.9). Catalysed by UTP--glucose-1-phosphate uridylyltransferase: LCGT_1331.
  Ethanol <=> Acetaldehyde. Ethanol + NAD+ <=> Acetaldehyde + NADH + H+ (R00754, EC 1.1.1.1). Catalysed by acetaldehyde dehydrogenase / alcohol dehydrogenase: LCGT_1862.
  D-Fructose 1-phosphate <=> Glycerone phosphate. D-Fructose 1-phosphate <=> Glycerone phosphate + D-Glyceraldehyde (R02568, EC 4.1.2.13). Catalysed by fructose-bisphosphate aldolase, class II: LCGT_1461, LCGT_1652.
  D-Glucose 1-phosphate <=> alpha-D-Glucose. D-Glucose 1-phosphate + H2O <=> alpha-D-Glucose + Orthophosphate (R00947, EC 3.1.3.10). Catalysed by glucose-1-phosphatase: LCGT_0060.
  alpha-D-Glucose <=> beta-D-Glucose (R01602, EC 5.1.3.3). Catalysed by aldose 1-epimerase: LCGT_1699.
  beta-D-Glucose <=> beta-D-Glucose 6-phosphate. ATP + beta-D-Glucose <=> ADP + beta-D-Glucose 6-phosphate (R01600, EC 2.7.1.2). Catalysed by glucokinase: LCGT_1737.
  alpha-D-Glucose <=> alpha-D-Glucose 6-phosphate. ATP + alpha-D-Glucose <=> ADP + alpha-D-Glucose 6-phosphate (R01786, EC 2.7.1.2). Catalysed by glucokinase: LCGT_1737.
  D-Glucose 1-phosphate <=> alpha-D-Glucose 6-phosphate (R00959, EC 5.4.2.2). Catalysed by phosphoglucomutase: LCGT_1574.
  Butanal <=> Butanoyl-CoA. Butanal + CoA + NAD+ <=> Butanoyl-CoA + NADH + H+ (R01172, EC 1.2.1.10). Catalysed by acetaldehyde dehydrogenase / alcohol dehydrogenase: LCGT_1862.
  Benzoyl phosphate <=> Benzoate. Benzoyl phosphate + H2O <=> Benzoate + Orthophosphate (R01421, EC 3.6.1.7). Catalysed by acylphosphatase: LCGT_1525.
  (S)-Lactate <=> Pyruvate. (S)-Lactate + NAD+ <=> Pyruvate + NADH + H+ (R00703, EC 1.1.1.27). Catalysed by L-lactate dehydrogenase: LCGT_0168, LCGT_0416, LCGT_1314.
  (S)-Lactate <=> (S)-Malate. (S)-Malate <=> (S)-Lactate + CO2 (R11074, EC 4.1.1.101). Catalysed by malolactic enzyme: LCGT_1018.
  N-Succinyl-LL-2,6-diaminoheptanedioate <=> LL-2,6-Diaminoheptanedioate. N-Succinyl-LL-2,6-diaminoheptanedioate + H2O <=> Succinate + LL-2,6-Diaminoheptanedioate (R02734, EC 3.5.1.18). Catalysed by succinyl-diaminopimelate desuccinylase: LCGT_0707, LCGT_0842, LCGT_1192.
  D-Fructose <=> D-Fructose 1-phosphate. Protein N(pi)-phospho-L-histidine + D-Fructose <=> Protein histidine + D-Fructose 1-phosphate (R03232, EC 2.7.1.202). Catalysed by fructose PTS system EIIA component: LCGT_0792; fructose PTS system EIIBC or EIIC component: LCGT_0426, LCGT_0572, LCGT_0791.
  3-Sulfocatechol <=> 2-Hydroxymuconate. 3-Sulfocatechol + Oxygen + H2O <=> 2-Hydroxymuconate + Sulfite (R07795, EC 1.13.11.2). Catalysed by catechol 2,3-dioxygenase: LCGT_1490.
  Chloroacetic acid <=> Glycolate. Chloroacetic acid + H2O <=> Glycolate + Hydrochloric acid (R05287, EC 3.8.1.2). Catalysed by 2-haloacid dehalogenase: LCGT_1172.
  trans-3-Chloro-2-propene-1-ol <=> trans-3-Chloroallyl aldehyde. trans-3-Chloro-2-propene-1-ol + NAD+ <=> trans-3-Chloroallyl aldehyde + NADH + H+ (R05233, EC 1.1.1.1). Catalysed by acetaldehyde dehydrogenase / alcohol dehydrogenase: LCGT_1862.
  cis-3-Chloro-2-propene-1-ol <=> cis-3-Chloroallyl aldehyde. cis-3-Chloro-2-propene-1-ol + NAD+ <=> cis-3-Chloroallyl aldehyde + NADH + H+ (R05234, EC 1.1.1.1). Catalysed by acetaldehyde dehydrogenase / alcohol dehydrogenase: LCGT_1862.
  3-Vinylcatechol <=> 2-Hydroxy-6-oxoocta-2,4,7-trienoate. 3-Vinylcatechol + Oxygen <=> 2-Hydroxy-6-oxoocta-2,4,7-trienoate (R05404, EC 1.13.11.2). Catalysed by catechol 2,3-dioxygenase: LCGT_1490.
  4-Chlorocatechol <=> 5-Chloro-2-hydroxymuconic semialdehyde. 4-Chlorocatechol + Oxygen <=> 5-Chloro-2-hydroxymuconic semialdehyde (R05406, EC 1.13.11.2). Catalysed by catechol 2,3-dioxygenase: LCGT_1490.
  1-Hydroxymethylnaphthalene <=> 1-Naphthaldehyde. 1-Hydroxymethylnaphthalene + NAD+ <=> 1-Naphthaldehyde + NADH + H+ (R06917, EC 1.1.1.1). Catalysed by acetaldehyde dehydrogenase / alcohol dehydrogenase: LCGT_1862.
  (2-Naphthyl)methanol <=> 2-Naphthaldehyde. (2-Naphthyl)methanol + NAD+ <=> 2-Naphthaldehyde + NADH + H+ (R06927, EC 1.1.1.1). Catalysed by acetaldehyde dehydrogenase / alcohol dehydrogenase: LCGT_1862.
  2-Phenylacetamide <=> Phenylacetic acid. 2-Phenylacetamide + H2O <=> Phenylacetic acid + Ammonia (R02540, EC 3.5.1.4). Catalysed by amidase: LCGT_0911.
  Benzamide <=> Benzoate. Benzamide + H2O <=> Benzoate + Ammonia (R05590, EC 3.5.1.4). Catalysed by amidase: LCGT_0911.

The pathway described above: Microbial metabolism in diverse environments - Lactococcus garvieae ATCC 49156
KEGG pathway lgr01120
Class: Pathway map

[Modules complete in this genome]
  Pentose phosphate pathway, oxidative phase, glucose-6P => ribulose-5P (M00006)
  Phosphate acetyltransferase-acetate kinase pathway, acetyl-CoA => acetate (M00579)

[Related pathways]
  Glycolysis / Gluconeogenesis; Citrate cycle (TCA cycle); Pentose phosphate pathway; Fructose and mannose metabolism; Purine metabolism; Glycine, serine and threonine metabolism; Lysine biosynthesis; Lysine degradation; Chlorocyclohexane and chlorobenzene degradation; Benzoate degradation; Inositol phosphate metabolism; Pyruvate metabolism; Xylene degradation; Chloroalkane and chloroalkene degradation; Naphthalene degradation; Aminobenzoate degradation; Glyoxylate and dicarboxylate metabolism; Styrene degradation; Methane metabolism; Carbon fixation by Calvin cycle; Other carbon fixation pathways; Vitamin B6 metabolism; Nicotinate and nicotinamide metabolism; Nitrogen metabolism; Sulfur metabolism
